380_genome (pavan-kumar-s/community_modelling): coumarins biosynthesis (engineered)
Organism: an organism or community that the file does not name
6 reactions and 2 genes.

- ATP + CoA + 4-Coumarate -> PPi + H+ + AMP + 4-Coumaroyl-CoA in the cytosol. 4-Coumarate:CoA ligase (AMP-forming) (EC 6.2.1.12), encoded by NODE_5_125105_123012.
- ATP + CoA + Caffeate -> PPi + H+ + AMP + Caffeoyl-CoA in the cytosol. Caffeate:CoA ligase (AMP-forming) (EC 6.2.1.12), encoded by NODE_5_125105_123012.
- ATP + CoA + Ferulate -> PPi + H+ + AMP + Feruloyl-CoA in the cytosol. Ferulate:CoA ligase (AMP-forming) (EC 6.2.1.34), encoded by NODE_5_125102_123012.
- ATP + CoA + Sinapate -> PPi + H+ + AMP + Sinapoyl-CoA in the cytosol. Sinapate:CoA ligase (AMP-forming) (EC 6.2.1.12), encoded by NODE_5_125105_123012.
- ATP + CoA + (E)-Cinnamate -> PPi + H+ + AMP + Cinnamoyl-CoA in the cytosol. trans-Cinnamate:CoA ligase (AMP-forming) (EC 6.2.1.12), encoded by NODE_5_125105_123012.
- ATP + CoA + 5-Hydroxyferulate -> PPi + AMP + 5-Hydroxyferuloyl-CoA in the cytosol. 4-coumarate:CoA ligase (AMP-forming) (EC 6.2.1.12), encoded by NODE_5_125105_123012.

Genes: NODE_5_125105_123012, NODE_5_125102_123012